One subsystem of 638 (emmaatlls/git_repository_emma), a genome-scale metabolic model of an organism or community that the file does not name: 3 reactions and 3 genes.
The model file names no subsystems; reactions are grouped by the subsystem or pathway that their identifiers have in BiGG, VMH, KEGG or MetaCyc, so a group may be only a fragment of its pathway.

- Beta D-Galactose -> D-Galactose in the cytosol. Aldose 1-epimerase (galactose) (EC 5.1.3.3), encoded by PIEJJB_03489. Rhea 28675, 28676; MetaNetX MNXR99987.
- Alpha-D-Galactose 1-phosphate + H+ + UTP <-> Diphosphate + UDPgalactose in the cytosol. Galactose 1 phosphate uridylyltransferase (EC 2.7.7.10, 2.7.7.64), encoded by PIEJJB_03187. Rhea 14209, 14210; KEGG R00502; MetaNetX MNXR100014.
- H2O + Raffinose -> D-Galactose + Sucrose in the cytosol. Raffinose galactohydrolase (EC 3.2.1.22), encoded by PIEJJB_00939. KEGG R01103, R06070; MetaNetX MNXR103419.

Subsystem: Galactose metabolism